One subsystem of SRR9220471.asm1 (Gibbons-Lab/2021_microbiome_course_data), a genome-scale metabolic model of an organism or community that the file does not name: 3 reactions.
The model file names no subsystems; reactions are grouped by the subsystem or pathway that their identifiers have in BiGG, VMH, KEGG or MetaCyc, so a group may be only a fragment of its pathway.

1. Aminoacetaldehyde oxidation
   Aminoacetaldehyde + H2O + Nicotinamide adenine dinucleotide <-> Glycine + 2 H+ + Nicotinamide adenine dinucleotide - reduced  (cytosol)
   MetaNetX MNXR95752

2. Metanesulfonate reductase  NADPH2, EC 1.8.2.2
   Methanethiol + 3 H2O + 3 Nicotinamide adenine dinucleotide phosphate <-> 4 H+ + Methanesulfonate + 3 Nicotinamide adenine dinucleotide phosphate - reduced  (cytosol)
   MetaNetX MNXR101743

3. PAPSSH, EC 3.6.2.2
   2 H+ + Adenosine 3',5'-bisphosphate + Sulfate <-> H2O + 3'-Phosphoadenylyl sulfate  (cytosol)
   Rhea 11232, 11233; KEGG R00507; MetaNetX MNXR102378

Subsystem: Sulfur metabolism